One subsystem of KBase model GCF_001953195.1, a genome-scale metabolic model of Acinetobacter soli: 23 reactions and 27 genes.
The model file names no subsystems; reactions are grouped by the subsystem or pathway that their identifiers have in BiGG, VMH, KEGG or MetaCyc, so a group may be only a fragment of its pathway.

1. ATP:L-aspartate 4-phosphotransferase, EC 2.7.2.4
   ATP + L-Aspartate <-> ADP + 4-Phospho-L-aspartate  (cytosol)
   Genes: BEN76_RS07520

2. L-Aspartate-4-semialdehyde:NADP+ oxidoreductase (phosphorylating), EC 1.2.1.11
   NADPH + H+ + 4-Phospho-L-aspartate -> NADP + Phosphate + L-Aspartate4-semialdehyde  (cytosol)
   Genes: BEN76_RS15375

3. L-Homoserine:NAD+ oxidoreductase, EC 1.1.1.3
   NAD + L-Homoserine <-> NADH + H+ + L-Aspartate4-semialdehyde  (cytosol)
   Genes: BEN76_RS14480

4. L-Homoserine:NADP+ oxidoreductase, EC 1.1.1.3
   NADP + L-Homoserine <-> NADPH + H+ + L-Aspartate4-semialdehyde  (cytosol)
   Genes: BEN76_RS14480

5. ATP:(R)-glycerate 3-phosphotransferase, EC 2.7.1.31
   ATP + Glycerate <-> ADP + H+ + 3-Phosphoglycerate  (cytosol)
   Genes: BEN76_RS00775

6. 3-Phospho-D-glycerate:NAD+ 2-oxidoreductase, EC 1.1.1.95
   NAD + 3-Phosphoglycerate <-> NADH + H+ + 3-Phosphonooxypyruvate  (cytosol)
   Genes: BEN76_RS11525 and BEN76_RS11420

7. 3-Phosphoserine:2-oxoglutarate aminotransferase, EC 2.6.1.52
   2-Oxoglutarate + phosphoserine <-> L-Glutamate + 3-Phosphonooxypyruvate  (cytosol)
   Genes: BEN76_RS01320

8. Sarcosine:oxygen oxidoreductase (demethylating), EC 1.5.3.1
   H2O + O2 + Sarcosine -> H2O2 + Glycine + Formaldehyde  (cytosol)
   Genes: BEN76_RS02060 and BEN76_RS02050

9. 5,10-Methylenetetrahydrofolate:glycine hydroxymethyltransferase, EC 2.1.2.1
   H2O + Glycine + 5-10-Methylenetetrahydrofolate <-> L-Serine + Tetrahydrofolate  (cytosol)
   Genes: BEN76_RS03600

10. L-serine hydro-lyase [adding 1-C-(indol-3-yl)glycerol 3-phosphate; L-tryptophan and glyceraldehyde-3-phosphate-forming], EC 4.2.1.20
   L-Serine + Indoleglycerol phosphate -> H2O + L-Tryptophan + Glyceraldehyde3-phosphate  (cytosol)
   Genes: BEN76_RS16090 and BEN76_RS16115

11. S-aminomethyldihydrolipoylprotein:(6S)-tetrahydrofolate aminomethyltransferase (ammonia-forming), EC 2.1.2.10
   Tetrahydrofolate + S-Aminomethyldihydrolipoylprotein -> NH3 + 5-10-Methylenetetrahydrofolate + Dihydrolipolprotein  (cytosol)
   Genes: BEN76_RS05445

12. dihydrolipoylprotein:NAD+ oxidoreductase, EC 1.8.1.4
   NAD + Dihydrolipolprotein <-> NADH + H+ + Lipoylprotein  (cytosol)
   Genes: BEN76_RS10815 or BEN76_RS05445 or BEN76_RS05445

13. glycine:oxygen oxidoreductase (deaminating), EC 1.4.3.19, 1.4.3.2, 1.4.3.3
   H2O + O2 + Glycine -> NH3 + H2O2 + Glyoxalate  (cytosol)
   Genes: BEN76_RS09020

14. D-Glycerate:NADP+ 2-oxidoreductase, EC 1.1.1.79, 1.1.1.81
   NADP + Glycerate <-> NADPH + H+ + Hydroxypyruvate  (cytosol)
   Genes: BEN76_RS07310

15. D-Glycerate:NAD+ 2-oxidoreductase, EC 1.1.1.26, 1.1.1.29, 1.1.1.81
   NAD + Glycerate <-> NADH + H+ + Hydroxypyruvate  (cytosol)
   Genes: BEN76_RS07310

16. ATP:L-homoserine O-phosphotransferase, EC 2.7.1.39
   ATP + L-Homoserine <-> ADP + H+ + O-Phospho-L-homoserine  (cytosol)
   Genes: BEN76_RS11965 and BEN76_RS09405

17. O-phospho-L-homoserine phosphate-lyase (adding water;L-threonine-forming), EC 4.2.3.1, 4.2.99.2
   H2O + O-Phospho-L-homoserine -> Phosphate + L-Threonine  (cytosol)
   Genes: BEN76_RS14475

18. L-threonine ammonia-lyase (2-oxobutanoate-forming), EC 4.3.1.19
   L-Threonine -> NH3 + 2-Oxobutyrate  (cytosol)
   Genes: BEN76_RS07150

19. O-phospho-L-serine phosphohydrolase, EC 3.1.3.3
   H2O + phosphoserine -> Phosphate + L-Serine  (cytosol)
   Genes: BEN76_RS01725 and BEN76_RS06660 and BEN76_RS09405 and BEN76_RS12605 and BEN76_RS15305

20. D-serine ammonia-lyase, EC 4.3.1.18
   D-Serine -> NH3 + Pyruvate  (cytosol)
   Genes: BEN76_RS08455

21. choline dehydrogenase, EC 1.1.1.1
   NAD + Choline <-> NADH + H+ + Betaine aldehyde  (cytosol)
   Genes: BEN76_RS08595

22. p-cumic alcohol:NAD+ oxidoreductase, EC 1.2.1.8
   H2O + NAD + Betaine aldehyde -> NADH + 2 H+ + BET  (cytosol)
   Genes: BEN76_RS08590

23. p-Cumic alcohol:NADP+ oxidoreductase, EC 1.2.1.8
   H2O + NADP + Betaine aldehyde -> NADPH + 2 H+ + BET  (cytosol)
   Genes: BEN76_RS08590

Genes: BEN76_RS08590, BEN76_RS10815, BEN76_RS05445, BEN76_RS07520, BEN76_RS00775, BEN76_RS03600, BEN76_RS09020, BEN76_RS02060, BEN76_RS02050, BEN76_RS14480, BEN76_RS15375, BEN76_RS07150, BEN76_RS07310, BEN76_RS11965, BEN76_RS09405, BEN76_RS01725, BEN76_RS06660, BEN76_RS12605, BEN76_RS15305, BEN76_RS14475, BEN76_RS11525, BEN76_RS11420, BEN76_RS08455, BEN76_RS08595, BEN76_RS16090, BEN76_RS16115, BEN76_RS01320

Subsystem: Glycine, serine and threonine metabolism